# Pinene, camphor and geraniol degradation - Rickettsia prowazekii RpGvF24
KEGG pathway rpv00907
Organism: Rickettsia prowazekii RpGvF24 (Prokaryotes > Bacteria > Alphaproteobacteria > Rickettsia)
Projected from a reference pathway through KEGG orthologs, so not all of it need apply to this organism.
Class: Metabolism > Metabolism of terpenoids and polyketides

Reactions:
(2E)-5-Methylhexa-2,4-dienoyl-CoA => 3-Hydroxy-5-methylhex-4-enoyl-CoA. (2E)-5-Methylhexa-2,4-dienoyl-CoA + H2O <=> 3-Hydroxy-5-methylhex-4-enoyl-CoA (R08093, EC 4.2.1.17). Catalysed by 3-hydroxyacyl-CoA dehydrogenase / enoyl-CoA hydratase / 3-hydroxybutyryl-CoA epimerase: MA7_02675.
3-Hydroxy-5-methylhex-4-enoyl-CoA => 5-Methyl-3-oxo-4-hexenoyl-CoA. 3-Hydroxy-5-methylhex-4-enoyl-CoA + NAD+ <=> 5-Methyl-3-oxo-4-hexenoyl-CoA + NADH + H+ (R08094, EC 1.1.1.35). Catalysed by 3-hydroxyacyl-CoA dehydrogenase / enoyl-CoA hydratase / 3-hydroxybutyryl-CoA epimerase: MA7_02675.
cis-2-Methyl-5-isopropylhexa-2,5-dienoyl-CoA => 3-Hydroxy-2,6-dimethyl-5-methylene-heptanoyl-CoA. cis-2-Methyl-5-isopropylhexa-2,5-dienoyl-CoA + H2O <=> 3-Hydroxy-2,6-dimethyl-5-methylene-heptanoyl-CoA (R06411, EC 4.2.1.17). Catalysed by 3-hydroxyacyl-CoA dehydrogenase / enoyl-CoA hydratase / 3-hydroxybutyryl-CoA epimerase: MA7_02675.
trans-2-Methyl-5-isopropylhexa-2,5-dienoyl-CoA => 3-Hydroxy-2,6-dimethyl-5-methylene-heptanoyl-CoA. trans-2-Methyl-5-isopropylhexa-2,5-dienoyl-CoA + H2O <=> 3-Hydroxy-2,6-dimethyl-5-methylene-heptanoyl-CoA (R06412, EC 4.2.1.17). Catalysed by 3-hydroxyacyl-CoA dehydrogenase / enoyl-CoA hydratase / 3-hydroxybutyryl-CoA epimerase: MA7_02675.
